L_lactis_3A (DriesClose/Validation-PaRMMoSaHN): PWY-8440
Organism: an organism or community that the file does not name
15 reactions and 3 genes.

1. Adenosine:phosphate alpha-D-ribosyltransferase (rxn01138_c0), EC 2.4.2.1
   Phosphate + Adenosine ⇌ Adenine + Ribose 1-phosphate  (cytosol)
   Genes: EABAIN_05330

2. Deoxyadenosine:orthophosphate ribosyltransferase (rxn01859_c0), EC 2.4.2.1
   Phosphate + Deoxyadenosine ⇌ Adenine + deoxyribose-1-phosphate  (cytosol)
   Genes: EABAIN_05330

3. Deoxyguanosine:orthophosphate ribosyltransferase (rxn01446_c0), EC 2.4.2.2, 2.4.2.4
   Phosphate + Deoxyguanosine ⇌ Guanine + deoxyribose-1-phosphate  (cytosol)
   Genes: EABAIN_05330 or EABAIN_07435

4. guanosine:phosphate alpha-D-ribosyltransferase (rxn01548_c0), EC 2.4.2.1
   Phosphate + Guanosine ⇌ Ribose 1-phosphate + Guanine  (cytosol)
   Genes: EABAIN_05330

5. inosine:phosphate alpha-D-ribosyltransferase (rxn01358_c0), EC 2.4.2.1
   Phosphate + Inosine ⇌ Ribose 1-phosphate + HYXN  (cytosol)
   Genes: EABAIN_05330

6. Deoxyinosine:orthophosphate ribosyltransferase (rxn01985_c0), EC 2.4.2.2, 2.4.2.4
   Phosphate + Deoxyinosine ⇌ HYXN + deoxyribose-1-phosphate  (cytosol)
   Genes: EABAIN_05330 or EABAIN_07435

7. deoxyuridine:orthophosphate 2-deoxy-D-ribosyltransferase (rxn01799_c0), EC 2.4.2.2, 2.4.2.4
   Phosphate + Deoxyuridine ⇌ Uracil + deoxyribose-1-phosphate  (cytosol)
   Genes: EABAIN_05330 or EABAIN_07435

8. purine-nucleoside:phosphate ribosyltransferase (rxn01684_c0), EC 2.4.2.1
   Phosphate + Nebularine ⇌ Ribose 1-phosphate + Purine  (cytosol)
   Genes: EABAIN_05330

9. 1,2-Ethanediol:NAD+ oxidoreductase (rxn01305_c0), EC 1.1.1.77
   NAD + 1,2-Ethanediol ⇌ H+ + NADH + Glycolaldehyde  (cytosol)
   Genes: EABAIN_11850

10. Propane-1,2-diol:NAD+ oxidoreductase (rxn01615_c0), EC 1.1.1.77
   NAD + 1,2-Propanediol ⇌ H+ + NADH + L-Lactaldehyde  (cytosol)
   Genes: EABAIN_11850

11. (S)-Propane-1,2-diol:NAD+ oxidoreductase (rxn15317_c0), EC 1.1.1.77
   NAD + (2S)-propane-1,2-diol ⇌ H+ + NADH + L-Lactaldehyde  (cytosol)
   Genes: EABAIN_11850

12. N-Ribosylnicotinamide:orthophosphate ribosyltransferase (rxn01646_c0), EC 2.4.2.1
   Phosphate + N-Ribosylnicotinamide → H+ + Ribose 1-phosphate + Nicotinamide  (cytosol)
   Genes: EABAIN_05330

13. Nicotinate D-ribonucleoside:orthophosphate ribosyltransferase (rxn01647_c0), EC 2.4.2.1
   Phosphate + Nicotinate D-ribonucleoside → H+ + Ribose 1-phosphate + Niacin  (cytosol)
   Genes: EABAIN_05330

14. Xanthosine:orthophosphate ribosyltransferase (rxn01649_c0), EC 2.4.2.1
   Phosphate + Xanthosine → Ribose 1-phosphate + XAN  (cytosol)
   Genes: EABAIN_05330

15. (R)-Propane-1,2-diol:NAD+ oxidoreductase (rxn02209_c0), EC 1.1.1.77
   NAD + (R)-1,2-Propanediol ⇌ H+ + NADH + D-Lactaldehyde  (cytosol)
   Genes: EABAIN_11850

Genes: EABAIN_05330, EABAIN_11850, EABAIN_07435